seed:Tryptophan synthesis in Pseudomonas putida KT2440
Subsystem of Pseudomonas putida KT2440 merged with RP_model_1_4 (brsynth/rptools), a genome-scale metabolic model of Pseudomonas putida KT2440. It holds 8 reactions and 8 genes.

reaction | equation | compartment | EC | gene rule | PMID
R166F3A71 | indole + D-glyceraldehyde 3-phosphate <=> (1S,2R)-1-C-(indol-3-yl)glycerol 3-phosphate | cytoplasm | 4.1.2.8, 4.2.1.20 | TRPA_PSEPK | -
R14957F70 | H2O + D-glyceraldehyde 3-phosphate + L-tryptophan <=> L-serine + (1S,2R)-1-C-(indol-3-yl)glycerol 3-phosphate | cytoplasm | 4.2.1.20 | TRPA_PSEPK and TRPB_PSEPK | -
RA28EF8C0 | indole + L-serine => H2O + L-tryptophan | cytoplasm | 4.2.1.122, 4.2.1.20 | TRPB_PSEPK | -
R19DC042B | 1-(2-carboxyphenylamino)-1-deoxy-D-ribulose 5-phosphate <=> N-(5-phospho-beta-D-ribosyl)anthranilate | cytoplasm | 5.3.1.24 | TRPF_PSEPK | -
R23B5E05B | 1-(5-phospho-beta-D-ribosyl)-5-[(5-phospho-beta-D-ribosylamino)methylideneamino]imidazole-4-carboxamide => 5-[(5-phospho-1-deoxy-D-ribulos-1-ylimino)methylamino]-1-(5-phospho-beta-D-ribosyl)imidazole-4-carboxamide | cytoplasm | 5.3.1.16 | HIS4_PSEPK | -
R56C031C8 | H(+) + 1-(2-carboxyphenylamino)-1-deoxy-D-ribulose 5-phosphate => CO2 + H2O + (1S,2R)-1-C-(indol-3-yl)glycerol 3-phosphate | cytoplasm | 4.1.1.48 | TRPC_PSEPK | -
REB98E4CB | chorismate + L-glutamine => H(+) + anthranilate + pyruvate + L-glutamate | cytoplasm | 4.1.3.27 | Q88QR8_PSEPK and Q88QS1_PSEPK | -
R10DA26CA | anthranilate + 5-phospho-alpha-D-ribose 1-diphosphate => diphosphate + N-(5-phospho-beta-D-ribosyl)anthranilate | cytoplasm | 2.4.2.18 | TRPD_PSEPK | -

Genes: TRPD_PSEPK, TRPA_PSEPK, TRPB_PSEPK, TRPF_PSEPK, HIS4_PSEPK, TRPC_PSEPK, Q88QR8_PSEPK, Q88QS1_PSEPK